Purine catabolism in Acinetobacter baumannii Naval 13
Subsystem of AGORA2 Acinetobacter baumannii Naval 13, a genome-scale metabolic model of Acinetobacter baumannii Naval 13, version 2.01. It holds 13 reactions and 13 genes.

1. 5aizc decarboxylase, EC 4.1.1.21
   5-amino-1-(5-phospho-D-ribosyl)imidazole-4-carboxylate + H+ → 5-amino-1-(5-phospho-D-ribosyl)imidazole + CO2  (cytosol)
   Genes: (ACINNAV13_RS20610 and ACINNAV13_RS20615) or ACINNAV13_RS20610 or ACINNAV13_RS20615

2. Adenosine Deaminase, EC 3.5.4.4
   Adenosine + H2O + H+ → Inosine + Ammonium  (cytosol)
   Genes: ACINNAV13_RS09525 or ACINNAV13_RS08315

3. Purine-Nucleoside Phosphorylase (Inosine), EC 2.4.2.1, 2.4.2.15
   Inosine + phosphate ⇌ Hypoxanthine + alpha-D-Ribose 1-phosphate  (cytosol)
   Genes: ACINNAV13_RS22635

4. Purine-Nucleoside Phosphorylase (Deoxyinosine), EC 2.4.2.1, 2.4.2.4
   Deoxyinosine + phosphate ⇌ 2-Deoxy-D-ribose 1-phosphate + Hypoxanthine  (cytosol)
   Genes: ACINNAV13_RS22635

5. Purine-Nucleoside Phosphorylase (Deoxyadenosine), EC 2.4.2.1
   2-deoxyadenosine + phosphate ⇌ 2-Deoxy-D-ribose 1-phosphate + Adenine  (cytosol)
   Genes: ACINNAV13_RS22635

6. Purine-Nucleoside Phosphorylase (Deoxyguanosine), EC 2.4.2.1, 2.4.2.4
   Deoxyguanosine + phosphate ⇌ 2-Deoxy-D-ribose 1-phosphate + Guanine  (cytosol)
   Genes: ACINNAV13_RS22635

7. Guanine Deaminase, EC 3.5.4.3
   Guanine + H2O + H+ → Ammonium + Xanthine  (cytosol)
   Genes: ACINNAV13_RS20665

8. xanthine phosphoribosyltransferase, EC 2.4.2.22, 2.4.2.8
   5-Phospho-alpha-D-ribose 1-diphosphate + Xanthine → Diphosphate + Xanthosine 5-phosphate  (cytosol)
   Genes: ACINNAV13_RS20675 or ACINNAV13_RS13155

9. Xanthine:NAD+ Oxidoreductase, EC 1.17.1.4
   H2O + NAD+ + Xanthine → H+ + NADH + Urate  (cytosol)
   Genes: ACINNAV13_RS07300 and ACINNAV13_RS07300 and ACINNAV13_RS07305

10. Purine-Nucleoside Phosphorylase (Guanosine), EC 2.4.2.1, 2.4.2.15
   Guanosine + phosphate ⇌ Guanine + alpha-D-Ribose 1-phosphate  (cytosol)
   Genes: ACINNAV13_RS22635

11. Allantoate amidinohydrolase, EC 3.5.3.4
   allantoate + H2O ⇌ (-)-Ureidoglycolate + Urea  (cytosol)
   Genes: ACINNAV13_RS22360

12. (S)(+)-Allantoin racemase
   Allantoin ⇌ (R)-Allantoin  (cytosol)
   Genes: ACINNAV13_RS11975

13. 5-Nucleotidase (IMP), EC 3.1.3.5, 3.1.3.99
   H2O + IMP → Inosine + phosphate  (cytosol)
   Genes: ACINNAV13_RS05910